Pantothenate and CoA biosynthesis in Latilactobacillus sakei
Subsystem of Lactobacillus sakei strain RI-500 (Tjmoutinho/Lactobacillus), a genome-scale metabolic model of Latilactobacillus sakei. It holds 11 reactions and 7 genes.
The model file names no subsystems; reactions are grouped by the subsystem or pathway that their identifiers have in BiGG, VMH, KEGG or MetaCyc, so a group may be only a fragment of its pathway.

1. CoA:apo-[acyl-carrier-protein] pantetheinephosphotransferase (rxn06023_c), EC 2.7.8.-, 2.7.8.7
   CoA + apo-ACP ⇌ Adenosine 3-5-bisphosphate + ACP  (cytosol)
   Genes: 1599__SBML_DOTBSBML_DOT__peg_._1828

2. ATP:pantothenate 4'-phosphotransferase (rxn12510_c), EC 2.7.1.33
   ATP + PAN ⇌ ADP + H+ + 4-phosphopantothenate  (cytosol)
   Genes: 1599__SBML_DOTBSBML_DOT__peg_._7 or 1599__SBML_DOTBSBML_DOT__peg_._7

3. (R)-4'-Phosphopantothenate:L-cysteine ligase (rxn09177_c), EC 6.3.2.5
   CTP + L-Cysteine + 4-phosphopantothenate → PPi + CMP + 2 H+ + (R)-4'-Phosphopantothenoyl-L-cysteine  (cytosol)
   Genes: 1599__SBML_DOTBSBML_DOT__peg_._1187

4. ATP:pantothenate 4'-phosphotransferase (rxn03047_c), EC 2.7.1.33
   ATP + N-Pantothenoylcysteine ⇌ ADP + H+ + (R)-4'-Phosphopantothenoyl-L-cysteine  (cytosol)
   Genes: 1599__SBML_DOTBSBML_DOT__peg_._7

5. N-[(R)-4'-Phosphopantothenoyl]-L-cysteine carboxy-lyase (rxn02341_c), EC 4.1.1.36
   H+ + (R)-4'-Phosphopantothenoyl-L-cysteine → CO2 + Phosphopantetheine  (cytosol)
   Genes: 1599__SBML_DOTBSBML_DOT__peg_._1187 and 1599__SBML_DOTBSBML_DOT__peg_._1187

6. ATP:pantetheine-4'-phosphate adenylyltransferase (rxn02175_c), EC 2.7.7.3
   ATP + Phosphopantetheine ⇌ PPi + Dephospho-CoA  (cytosol)
   Genes: 1599__SBML_DOTBSBML_DOT__peg_._1924

7. ATP:dephospho-CoA 3'-phosphotransferase (rxn00100_c), EC 2.7.1.24
   ATP + Dephospho-CoA → ADP + CoA + H+  (cytosol)
   Genes: 1599__SBML_DOTBSBML_DOT__peg_._1780

8. ATP:pantothenate 4'-phosphotransferase (rxn02128_c), EC 2.7.1.33, 2.7.1.34
   ATP + Pantetheine ⇌ ADP + H+ + Phosphopantetheine  (cytosol)
   Genes: 1599__SBML_DOTBSBML_DOT__peg_._7

9. (R)-4'-Phosphopantothenate:L-cysteine ligase (rxn12512_c), EC 6.3.2.5, 6.3.2.51
   ATP + L-Cysteine + 4-phosphopantothenate → PPi + AMP + 2 H+ + (R)-4'-Phosphopantothenoyl-L-cysteine  (cytosol)
   Genes: 1599__SBML_DOTBSBML_DOT__peg_._1187

10. (R)-Pantoate:NADP+ 2-oxidoreductase (rxn01790_c), EC 1.1.1.169
   NADP + Pantoate ⇌ NADPH + H+ + 2-Dehydropantoate  (cytosol)
   Genes: 1599__SBML_DOTBSBML_DOT__peg_._95 or 1599__SBML_DOTBSBML_DOT__peg_._95

11. 5,10-Methylenetetrahydrofolate:3-methyl-2-oxobutanoate hydroxymethyltransferase (rxn00912_c), EC 2.1.2.11
   H2O + 3-Methyl-2-oxobutanoate + 5-10-Methylenetetrahydrofolate ⇌ Tetrahydrofolate + 2-Dehydropantoate  (cytosol)
   Genes: 1599__SBML_DOTBSBML_DOT__peg_._1164

Genes: 1599__SBML_DOTBSBML_DOT__peg_._1187, 1599__SBML_DOTBSBML_DOT__peg_._1780, 1599__SBML_DOTBSBML_DOT__peg_._1924, 1599__SBML_DOTBSBML_DOT__peg_._1828, 1599__SBML_DOTBSBML_DOT__peg_._7, 1599__SBML_DOTBSBML_DOT__peg_._95, 1599__SBML_DOTBSBML_DOT__peg_._1164